bin21_SPAdes_re-assembly_contigs.fa_assembly.RAST.mdl (vicru93/Community-scale-metabolic-modelling-in-AD): Reactions with no subsystem (part 1 of 2)
Organism: an organism or community that the file does not name
105 reactions and 224 genes.

- ATP + 1,2-Dianteisoheptadecanoyl-sn-glycerol ⇌ ADP + 1,2-dianteisoheptadecanoyl-sn-glycerol 3-phosphate in the cytosol. anteisoheptadecanoyl-Diacylglycerol kinase (EC 2.7.1.107), encoded by bin21_SPAdes_re-assembly_contigs.fa_assembly.RAST.CDS.89 and bin21_SPAdes_re-assembly_contigs.fa_assembly.RAST.CDS.89_mRNA. MetaNetX MNXR136250.
- CTP + 1,2-dianteisoheptadecanoyl-sn-glycerol 3-phosphate → PPi + H+ + CDP-1,2-dianteisoheptadecanoylglycerol in the cytosol. anteisoheptadecanoyl-phosphatidate cytidylyltransferase (EC 2.7.7.41), encoded by bin21_SPAdes_re-assembly_contigs.fa_assembly.RAST.CDS.397_mRNA and bin21_SPAdes_re-assembly_contigs.fa_assembly.RAST.CDS.397. MetaNetX MNXR136217.
- fa11coa + 1-isoheptadecanoyl-sn-glycerol 3-phosphate → CoA + H+ + 1,2-diisoheptadecanoyl-sn-glycerol 3-phosphate in the cytosol. isoheptadecanoyl-1-acylglycerol-3-phosphate O-acyltransferase (EC 2.3.1.51), encoded by bin21_SPAdes_re-assembly_contigs.fa_assembly.RAST.CDS.214. MetaNetX MNXR136210.
- ATP + 1,2-Diisoheptadecanoyl-sn-glycerol ⇌ ADP + 1,2-diisoheptadecanoyl-sn-glycerol 3-phosphate in the cytosol. isoheptadecanoyl-Diacylglycerol kinase (EC 2.7.1.107), encoded by bin21_SPAdes_re-assembly_contigs.fa_assembly.RAST.CDS.89 and bin21_SPAdes_re-assembly_contigs.fa_assembly.RAST.CDS.89_mRNA. MetaNetX MNXR136249.
- CTP + 1,2-diisoheptadecanoyl-sn-glycerol 3-phosphate → PPi + H+ + CDP-1,2-diisoheptadecanoylglycerol in the cytosol. isoheptadecanoyl-phosphatidate cytidylyltransferase (EC 2.7.7.41), encoded by bin21_SPAdes_re-assembly_contigs.fa_assembly.RAST.CDS.397_mRNA and bin21_SPAdes_re-assembly_contigs.fa_assembly.RAST.CDS.397. MetaNetX MNXR136216.
- H2O + Gly-Phe ⇌ Glycine + L-Phenylalanine in the cytosol. Gly-Phe aminopeptidase (EC 3.4.11.2), encoded by (bin21_SPAdes_re-assembly_contigs.fa_assembly.RAST.CDS.868 and bin21_SPAdes_re-assembly_contigs.fa_assembly.RAST.CDS.868_mRNA) or (bin21_SPAdes_re-assembly_contigs.fa_assembly.RAST.CDS.1003 and bin21_SPAdes_re-assembly_contigs.fa_assembly.RAST.CDS.1003_mRNA). MetaNetX MNXR100357.
- H2O + L-alanylglycine ⇌ Glycine + L-Alanine in the cytosol. aminopeptidase (EC 3.4.13.18), encoded by (bin21_SPAdes_re-assembly_contigs.fa_assembly.RAST.CDS.868 and bin21_SPAdes_re-assembly_contigs.fa_assembly.RAST.CDS.868_mRNA) or (bin21_SPAdes_re-assembly_contigs.fa_assembly.RAST.CDS.1003 and bin21_SPAdes_re-assembly_contigs.fa_assembly.RAST.CDS.1003_mRNA). Rhea 36468; MetaNetX MNXR123346.
- H2O + Gly-Tyr ⇌ Glycine + L-Tyrosine in the cytosol. Gly-Try aminopeptidase (EC 3.4.11.2), encoded by (bin21_SPAdes_re-assembly_contigs.fa_assembly.RAST.CDS.868 and bin21_SPAdes_re-assembly_contigs.fa_assembly.RAST.CDS.868_mRNA) or (bin21_SPAdes_re-assembly_contigs.fa_assembly.RAST.CDS.1003 and bin21_SPAdes_re-assembly_contigs.fa_assembly.RAST.CDS.1003_mRNA). MetaNetX MNXR129847.
- H2O + Gly-Gln ⇌ Glycine + L-Glutamine in the cytosol. aminopeptidase (EC 3.4.13.18), encoded by (bin21_SPAdes_re-assembly_contigs.fa_assembly.RAST.CDS.868 and bin21_SPAdes_re-assembly_contigs.fa_assembly.RAST.CDS.868_mRNA) or (bin21_SPAdes_re-assembly_contigs.fa_assembly.RAST.CDS.1003 and bin21_SPAdes_re-assembly_contigs.fa_assembly.RAST.CDS.1003_mRNA). Rhea 37316; MetaNetX MNXR123351.
- H2O + Gly-Cys ⇌ Glycine + L-Cysteine in the cytosol. Gly-Cys aminopeptidase (EC 3.4.11.2), encoded by (bin21_SPAdes_re-assembly_contigs.fa_assembly.RAST.CDS.868 and bin21_SPAdes_re-assembly_contigs.fa_assembly.RAST.CDS.868_mRNA) or (bin21_SPAdes_re-assembly_contigs.fa_assembly.RAST.CDS.1003 and bin21_SPAdes_re-assembly_contigs.fa_assembly.RAST.CDS.1003_mRNA). MetaNetX MNXR137157.
- 0.388589 L-Glutamate + 27.685 H2O + 35.595 ATP + 0.904338 Glycine + 0.759012 L-Alanine + 0.506271 L-Lysine + 0.356206 L-Aspartate + 0.437557 L-Arginine + 0.388589 L-Glutamine + 0.318295 L-Serine + 0.226677 L-Methionine + 0.0837204 L-Tryptophan + 0.274066 L-Phenylalanine + 0.21404 L-Tyrosine + 0.135058 L-Cysteine + 0.665814 L-Leucine + 0.140587 L-Histidine + 0.326983 L-Proline + 0.356206 L-Asparagine + 0.624744 L-Valine + 0.374372 L-Threonine + 0.428869 L-Isoleucine → Protein + 35.595 ADP + 35.595 Phosphate + 35.595 H+ in the cytosol. Protein synthesis (B. subtilis), encoded by bin21_SPAdes_re-assembly_contigs.fa_assembly.RAST.CDS.507_mRNA and bin21_SPAdes_re-assembly_contigs.fa_assembly.RAST.CDS.502_mRNA and bin21_SPAdes_re-assembly_contigs.fa_assembly.RAST.CDS.887 and bin21_SPAdes_re-assembly_contigs.fa_assembly.RAST.CDS.886 and bin21_SPAdes_re-assembly_contigs.fa_assembly.RAST.CDS.896_mRNA and bin21_SPAdes_re-assembly_contigs.fa_assembly.RAST.CDS.883 and bin21_SPAdes_re-assembly_contigs.fa_assembly.RAST.CDS.524 and bin21_SPAdes_re-assembly_contigs.fa_assembly.RAST.CDS.861_mRNA and bin21_SPAdes_re-assembly_contigs.fa_assembly.RAST.CDS.1059 and bin21_SPAdes_re-assembly_contigs.fa_assembly.RAST.CDS.813 and bin21_SPAdes_re-assembly_contigs.fa_assembly.RAST.CDS.1631_mRNA and bin21_SPAdes_re-assembly_contigs.fa_assembly.RAST.CDS.875 and bin21_SPAdes_re-assembly_contigs.fa_assembly.RAST.CDS.716_mRNA and bin21_SPAdes_re-assembly_contigs.fa_assembly.RAST.CDS.867 and bin21_SPAdes_re-assembly_contigs.fa_assembly.RAST.CDS.860 and bin21_SPAdes_re-assembly_contigs.fa_assembly.RAST.CDS.1962 and bin21_SPAdes_re-assembly_contigs.fa_assembly.RAST.CDS.1452 and bin21_SPAdes_re-assembly_contigs.fa_assembly.RAST.CDS.716 and bin21_SPAdes_re-assembly_contigs.fa_assembly.RAST.CDS.727 and bin21_SPAdes_re-assembly_contigs.fa_assembly.RAST.CDS.1180_mRNA and bin21_SPAdes_re-assembly_contigs.fa_assembly.RAST.CDS.1453 and bin21_SPAdes_re-assembly_contigs.fa_assembly.RAST.CDS.2018 and bin21_SPAdes_re-assembly_contigs.fa_assembly.RAST.CDS.889_mRNA and bin21_SPAdes_re-assembly_contigs.fa_assembly.RAST.CDS.399 and bin21_SPAdes_re-assembly_contigs.fa_assembly.RAST.CDS.884_mRNA and bin21_SPAdes_re-assembly_contigs.fa_assembly.RAST.CDS.2047 and bin21_SPAdes_re-assembly_contigs.fa_assembly.RAST.CDS.180 and bin21_SPAdes_re-assembly_contigs.fa_assembly.RAST.CDS.866 and bin21_SPAdes_re-assembly_contigs.fa_assembly.RAST.CDS.211 and bin21_SPAdes_re-assembly_contigs.fa_assembly.RAST.CDS.501_mRNA and bin21_SPAdes_re-assembly_contigs.fa_assembly.RAST.CDS.883_mRNA and bin21_SPAdes_re-assembly_contigs.fa_assembly.RAST.CDS.889 and bin21_SPAdes_re-assembly_contigs.fa_assembly.RAST.CDS.1180 and bin21_SPAdes_re-assembly_contigs.fa_assembly.RAST.CDS.881_mRNA and bin21_SPAdes_re-assembly_contigs.fa_assembly.RAST.CDS.885 and bin21_SPAdes_re-assembly_contigs.fa_assembly.RAST.CDS.1628_mRNA and bin21_SPAdes_re-assembly_contigs.fa_assembly.RAST.CDS.915_mRNA and bin21_SPAdes_re-assembly_contigs.fa_assembly.RAST.CDS.580 and bin21_SPAdes_re-assembly_contigs.fa_assembly.RAST.CDS.1149 and bin21_SPAdes_re-assembly_contigs.fa_assembly.RAST.CDS.871_mRNA and bin21_SPAdes_re-assembly_contigs.fa_assembly.RAST.CDS.974 and bin21_SPAdes_re-assembly_contigs.fa_assembly.RAST.CDS.878_mRNA and bin21_SPAdes_re-assembly_contigs.fa_assembly.RAST.CDS.890 and bin21_SPAdes_re-assembly_contigs.fa_assembly.RAST.CDS.887_mRNA and bin21_SPAdes_re-assembly_contigs.fa_assembly.RAST.CDS.884 and bin21_SPAdes_re-assembly_contigs.fa_assembly.RAST.CDS.873_mRNA and bin21_SPAdes_re-assembly_contigs.fa_assembly.RAST.CDS.885_mRNA and bin21_SPAdes_re-assembly_contigs.fa_assembly.RAST.CDS.878 and bin21_SPAdes_re-assembly_contigs.fa_assembly.RAST.CDS.1060 and bin21_SPAdes_re-assembly_contigs.fa_assembly.RAST.CDS.867_mRNA and bin21_SPAdes_re-assembly_contigs.fa_assembly.RAST.CDS.893 and bin21_SPAdes_re-assembly_contigs.fa_assembly.RAST.CDS.1941 and bin21_SPAdes_re-assembly_contigs.fa_assembly.RAST.CDS.52_mRNA and bin21_SPAdes_re-assembly_contigs.fa_assembly.RAST.CDS.203_mRNA and bin21_SPAdes_re-assembly_contigs.fa_assembly.RAST.CDS.731 and bin21_SPAdes_re-assembly_contigs.fa_assembly.RAST.CDS.812 and bin21_SPAdes_re-assembly_contigs.fa_assembly.RAST.CDS.180_mRNA and bin21_SPAdes_re-assembly_contigs.fa_assembly.RAST.CDS.1075 and bin21_SPAdes_re-assembly_contigs.fa_assembly.RAST.CDS.1059_mRNA and bin21_SPAdes_re-assembly_contigs.fa_assembly.RAST.CDS.875_mRNA and bin21_SPAdes_re-assembly_contigs.fa_assembly.RAST.CDS.1843 and bin21_SPAdes_re-assembly_contigs.fa_assembly.RAST.CDS.501 and bin21_SPAdes_re-assembly_contigs.fa_assembly.RAST.CDS.524_mRNA and bin21_SPAdes_re-assembly_contigs.fa_assembly.RAST.CDS.888_mRNA and bin21_SPAdes_re-assembly_contigs.fa_assembly.RAST.CDS.860_mRNA and bin21_SPAdes_re-assembly_contigs.fa_assembly.RAST.CDS.498 and bin21_SPAdes_re-assembly_contigs.fa_assembly.RAST.CDS.52 and bin21_SPAdes_re-assembly_contigs.fa_assembly.RAST.CDS.237_mRNA and bin21_SPAdes_re-assembly_contigs.fa_assembly.RAST.CDS.731_mRNA and bin21_SPAdes_re-assembly_contigs.fa_assembly.RAST.CDS.877 and bin21_SPAdes_re-assembly_contigs.fa_assembly.RAST.CDS.895 and bin21_SPAdes_re-assembly_contigs.fa_assembly.RAST.CDS.1451_mRNA and bin21_SPAdes_re-assembly_contigs.fa_assembly.RAST.CDS.203 and bin21_SPAdes_re-assembly_contigs.fa_assembly.RAST.CDS.2008_mRNA and bin21_SPAdes_re-assembly_contigs.fa_assembly.RAST.CDS.882 and bin21_SPAdes_re-assembly_contigs.fa_assembly.RAST.CDS.880_mRNA and bin21_SPAdes_re-assembly_contigs.fa_assembly.RAST.CDS.507 and bin21_SPAdes_re-assembly_contigs.fa_assembly.RAST.CDS.398 and bin21_SPAdes_re-assembly_contigs.fa_assembly.RAST.CDS.211_mRNA and bin21_SPAdes_re-assembly_contigs.fa_assembly.RAST.CDS.813_mRNA and bin21_SPAdes_re-assembly_contigs.fa_assembly.RAST.CDS.895_mRNA and bin21_SPAdes_re-assembly_contigs.fa_assembly.RAST.CDS.580_mRNA and bin21_SPAdes_re-assembly_contigs.fa_assembly.RAST.CDS.1962_mRNA and bin21_SPAdes_re-assembly_contigs.fa_assembly.RAST.CDS.915 and bin21_SPAdes_re-assembly_contigs.fa_assembly.RAST.CDS.893_mRNA and bin21_SPAdes_re-assembly_contigs.fa_assembly.RAST.CDS.865 and bin21_SPAdes_re-assembly_contigs.fa_assembly.RAST.CDS.812_mRNA and bin21_SPAdes_re-assembly_contigs.fa_assembly.RAST.CDS.1452_mRNA and bin21_SPAdes_re-assembly_contigs.fa_assembly.RAST.CDS.1465 and bin21_SPAdes_re-assembly_contigs.fa_assembly.RAST.CDS.880 and bin21_SPAdes_re-assembly_contigs.fa_assembly.RAST.CDS.881 and bin21_SPAdes_re-assembly_contigs.fa_assembly.RAST.CDS.873 and bin21_SPAdes_re-assembly_contigs.fa_assembly.RAST.CDS.871 and bin21_SPAdes_re-assembly_contigs.fa_assembly.RAST.CDS.1451 and bin21_SPAdes_re-assembly_contigs.fa_assembly.RAST.CDS.879_mRNA and bin21_SPAdes_re-assembly_contigs.fa_assembly.RAST.CDS.1018 and bin21_SPAdes_re-assembly_contigs.fa_assembly.RAST.CDS.1628 and bin21_SPAdes_re-assembly_contigs.fa_assembly.RAST.CDS.882_mRNA and bin21_SPAdes_re-assembly_contigs.fa_assembly.RAST.CDS.1941_mRNA and bin21_SPAdes_re-assembly_contigs.fa_assembly.RAST.CDS.1060_mRNA and bin21_SPAdes_re-assembly_contigs.fa_assembly.RAST.CDS.879 and bin21_SPAdes_re-assembly_contigs.fa_assembly.RAST.CDS.874 and bin21_SPAdes_re-assembly_contigs.fa_assembly.RAST.CDS.146 and bin21_SPAdes_re-assembly_contigs.fa_assembly.RAST.CDS.861 and bin21_SPAdes_re-assembly_contigs.fa_assembly.RAST.CDS.890_mRNA and bin21_SPAdes_re-assembly_contigs.fa_assembly.RAST.CDS.720_mRNA and bin21_SPAdes_re-assembly_contigs.fa_assembly.RAST.CDS.863 and bin21_SPAdes_re-assembly_contigs.fa_assembly.RAST.CDS.876 and bin21_SPAdes_re-assembly_contigs.fa_assembly.RAST.CDS.888 and bin21_SPAdes_re-assembly_contigs.fa_assembly.RAST.CDS.1631 and bin21_SPAdes_re-assembly_contigs.fa_assembly.RAST.CDS.502 and bin21_SPAdes_re-assembly_contigs.fa_assembly.RAST.CDS.896 and bin21_SPAdes_re-assembly_contigs.fa_assembly.RAST.CDS.2008 and bin21_SPAdes_re-assembly_contigs.fa_assembly.RAST.CDS.863_mRNA and bin21_SPAdes_re-assembly_contigs.fa_assembly.RAST.CDS.2018_mRNA and bin21_SPAdes_re-assembly_contigs.fa_assembly.RAST.CDS.146_mRNA and bin21_SPAdes_re-assembly_contigs.fa_assembly.RAST.CDS.974_mRNA and bin21_SPAdes_re-assembly_contigs.fa_assembly.RAST.CDS.874_mRNA and bin21_SPAdes_re-assembly_contigs.fa_assembly.RAST.CDS.1149_mRNA and bin21_SPAdes_re-assembly_contigs.fa_assembly.RAST.CDS.866_mRNA and bin21_SPAdes_re-assembly_contigs.fa_assembly.RAST.CDS.1018_mRNA and bin21_SPAdes_re-assembly_contigs.fa_assembly.RAST.CDS.727_mRNA and bin21_SPAdes_re-assembly_contigs.fa_assembly.RAST.CDS.147 and bin21_SPAdes_re-assembly_contigs.fa_assembly.RAST.CDS.876_mRNA and bin21_SPAdes_re-assembly_contigs.fa_assembly.RAST.CDS.886_mRNA and bin21_SPAdes_re-assembly_contigs.fa_assembly.RAST.CDS.2047_mRNA and bin21_SPAdes_re-assembly_contigs.fa_assembly.RAST.CDS.720 and bin21_SPAdes_re-assembly_contigs.fa_assembly.RAST.CDS.237. MetaNetX MNXR134852.
- 0.0121667 DNA + 0.544167 Protein + 0.191167 mRNA + 0.00160004 CoA + 0.00160004 ACP + 0.00160004 NAD + 0.00160004 NADP + 0.00160004 K+ + 0.00160004 Mg + 0.00160004 fe3 + 0.00160004 Ca2+ + 0.00160004 Cl- + 0.00160004 Co2+ + 0.00160004 Cu2+ + 0.00160004 FAD + 0.00160004 Fe2+ + 0.00160004 Mn2+ + 0.00160004 Sulfate + 0.00160004 Zn2+ + 0.00160004 Pyridoxal phosphate + 0.00160004 Riboflavin + 0.00160004 S-Adenosyl-L-methionine + 0.00160004 10-Formyltetrahydrofolate + 0.00160004 Tetrahydrofolate + 0.00160004 5-Methyltetrahydrofolate + 0.00160004 GSH + 0.00160004 Heme + 0.00160004 Siroheme + 0.00160004 Spermidine + 0.00160004 Putrescine + 0.00160004 TPP + 0.00160004 Ubiquinone-8 + 0.00160004 2-Demethylmenaquinone 8 + 0.00160004 Menaquinone 8 + 0.00160004 Calomide + 0.0248035 Stearoylcardiolipin (B. subtilis) + 0.0248035 Phosphatidylglycerol dioctadecanoyl + 0.0248035 phosphatidylethanolamine dioctadecanoyl + 0.0320793 Lauroyl-KDO2-lipid IV(A) + 0.0320793 Bactoprenyl diphosphate + 0.0320793 Peptidoglycan polymer (n subunits) + 40 ATP + 40 H2O → 0.00160004 apo-ACP + 39.9984 Phosphate + 0.00160004 Dimethylbenzimidazole + 0.00160004 Cobinamide + 0.0320793 Peptidoglycan polymer (n-1 subunits) + 40 ADP + 40 H+ + Biomass in the cytosol. GramNegativeBiomass, no gene assigned.
- Prenol-45n teichoic acid-glucose substituted + Peptidoglycan polymer (n-1 subunits) ⇌ H+ + Undecaprenylphosphate + glycerol teichoic acid (n=45), linked, glucose substituted in the cytosol. Teichoic acid (glucose substituted) export (EC 3.6.3.40), encoded by bin21_SPAdes_re-assembly_contigs.fa_assembly.RAST.CDS.1578_mRNA and bin21_SPAdes_re-assembly_contigs.fa_assembly.RAST.CDS.1578. MetaNetX MNXR136196.
- Prenol-45n teichoic acid + Peptidoglycan polymer (n-1 subunits) ⇌ H+ + Undecaprenylphosphate + glycerol teichoic acid (n=45), linked, unsubstituted in the cytosol. Teichoic acid (unsubstituted) export (EC 3.6.3.40), encoded by bin21_SPAdes_re-assembly_contigs.fa_assembly.RAST.CDS.1578_mRNA and bin21_SPAdes_re-assembly_contigs.fa_assembly.RAST.CDS.1578. MetaNetX MNXR136195.
- Prenol-45n teichoic acid-alanine substituted + Peptidoglycan polymer (n-1 subunits) ⇌ H+ + Undecaprenylphosphate + glycerol teichoic acid (n=45), linked, D-ala substituted in the cytosol. Teichoic acid (D-alanine substituted) export (EC 3.6.3.40), encoded by bin21_SPAdes_re-assembly_contigs.fa_assembly.RAST.CDS.1578_mRNA and bin21_SPAdes_re-assembly_contigs.fa_assembly.RAST.CDS.1578. MetaNetX MNXR136197.
- Undecaprenyl-diphospho-N-acetylmuramoyl--N-acetylglucosamine-L-ala-D-glu-meso-2-6-diaminopimeloyl-D-ala-D-ala + Peptidoglycan polymer (n-1 subunits) ⇌ Bactoprenyl diphosphate + Peptidoglycan polymer (n subunits) in the cytosol. Peptidoglycan subunit synthesis, encoded by bin21_SPAdes_re-assembly_contigs.fa_assembly.RAST.CDS.1743. MetaNetX MNXR136199.
- H2O + Gly-Leu ⇌ Glycine + L-Leucine in the cytosol. Gly-Leu aminopeptidase (EC 3.4.11.2), encoded by (bin21_SPAdes_re-assembly_contigs.fa_assembly.RAST.CDS.868 and bin21_SPAdes_re-assembly_contigs.fa_assembly.RAST.CDS.868_mRNA) or (bin21_SPAdes_re-assembly_contigs.fa_assembly.RAST.CDS.1003 and bin21_SPAdes_re-assembly_contigs.fa_assembly.RAST.CDS.1003_mRNA). MetaNetX MNXR100349.
- H2O + Gly-Met ⇌ Glycine + L-Methionine in the cytosol. aminopeptidase (EC 3.4.13.18), encoded by (bin21_SPAdes_re-assembly_contigs.fa_assembly.RAST.CDS.868 and bin21_SPAdes_re-assembly_contigs.fa_assembly.RAST.CDS.868_mRNA) or (bin21_SPAdes_re-assembly_contigs.fa_assembly.RAST.CDS.1003 and bin21_SPAdes_re-assembly_contigs.fa_assembly.RAST.CDS.1003_mRNA). Rhea 37324; MetaNetX MNXR123343.
- H2O + gly-asn-L ⇌ Glycine + L-Asparagine in the cytosol. methionyl aminopeptidase, encoded by (bin21_SPAdes_re-assembly_contigs.fa_assembly.RAST.CDS.868 and bin21_SPAdes_re-assembly_contigs.fa_assembly.RAST.CDS.868_mRNA) or (bin21_SPAdes_re-assembly_contigs.fa_assembly.RAST.CDS.1003 and bin21_SPAdes_re-assembly_contigs.fa_assembly.RAST.CDS.1003_mRNA). MetaNetX MNXR137145.
- H2O + H+ + met-L-ala-L ⇌ L-Alanine + L-Methionine in the cytosol. methionyl aminopeptidase, encoded by (bin21_SPAdes_re-assembly_contigs.fa_assembly.RAST.CDS.868 and bin21_SPAdes_re-assembly_contigs.fa_assembly.RAST.CDS.868_mRNA) or (bin21_SPAdes_re-assembly_contigs.fa_assembly.RAST.CDS.1003 and bin21_SPAdes_re-assembly_contigs.fa_assembly.RAST.CDS.1003_mRNA). MetaNetX MNXR137141.
- H2O + ala-L-Thr-L ⇌ L-Alanine + L-Threonine in the cytosol. methionyl aminopeptidase, encoded by (bin21_SPAdes_re-assembly_contigs.fa_assembly.RAST.CDS.868 and bin21_SPAdes_re-assembly_contigs.fa_assembly.RAST.CDS.868_mRNA) or (bin21_SPAdes_re-assembly_contigs.fa_assembly.RAST.CDS.1003 and bin21_SPAdes_re-assembly_contigs.fa_assembly.RAST.CDS.1003_mRNA). MetaNetX MNXR137144.
- H2O + Ala-Gln ⇌ L-Alanine + L-Glutamine in the cytosol. aminopeptidase (EC 3.4.13.18), encoded by bin21_SPAdes_re-assembly_contigs.fa_assembly.RAST.CDS.1003 and bin21_SPAdes_re-assembly_contigs.fa_assembly.RAST.CDS.1003_mRNA. Rhea 37276; MetaNetX MNXR123345.
- H2O + ala-L-glu-L ⇌ L-Glutamate + L-Alanine in the cytosol. methionyl aminopeptidase, encoded by (bin21_SPAdes_re-assembly_contigs.fa_assembly.RAST.CDS.868 and bin21_SPAdes_re-assembly_contigs.fa_assembly.RAST.CDS.868_mRNA) or (bin21_SPAdes_re-assembly_contigs.fa_assembly.RAST.CDS.1003 and bin21_SPAdes_re-assembly_contigs.fa_assembly.RAST.CDS.1003_mRNA). MetaNetX MNXR137143.
- ATP + L-Glutamate + 10-Formyltetrahydrofolate → ADP + Phosphate + H+ + 10-Formyl-THF-L-glutamate in the cytosol. 10-Formyltetrahydrofolate:L-glutamate ligase (ADP-forming) (EC 6.3.2.17, 6.3.2.12), encoded by bin21_SPAdes_re-assembly_contigs.fa_assembly.RAST.CDS.1472. KEGG R01654; MetaNetX MNXR141897, MNXR139056.
- H2O + ala-L-asp-L ⇌ L-Alanine + L-Aspartate in the cytosol. aminopeptidase (EC 3.4.13.18), encoded by (bin21_SPAdes_re-assembly_contigs.fa_assembly.RAST.CDS.868 and bin21_SPAdes_re-assembly_contigs.fa_assembly.RAST.CDS.868_mRNA) or (bin21_SPAdes_re-assembly_contigs.fa_assembly.RAST.CDS.1003 and bin21_SPAdes_re-assembly_contigs.fa_assembly.RAST.CDS.1003_mRNA). Rhea 37268; MetaNetX MNXR123344.
- H2O + Ala-His ⇌ L-Alanine + L-Histidine in the cytosol. aminopeptidase (EC 3.4.13.18), encoded by (bin21_SPAdes_re-assembly_contigs.fa_assembly.RAST.CDS.868 and bin21_SPAdes_re-assembly_contigs.fa_assembly.RAST.CDS.868_mRNA) or (bin21_SPAdes_re-assembly_contigs.fa_assembly.RAST.CDS.1003 and bin21_SPAdes_re-assembly_contigs.fa_assembly.RAST.CDS.1003_mRNA). Rhea 37284; MetaNetX MNXR142490, MNXR123347.
- L-Alanine + 4-methylthio 2-oxobutyrate → Pyruvate + D-Methionine in the cytosol. D-Methionine:pyruvate aminotransferase (EC 2.6.1.41), no gene assigned. Rhea 23839; KEGG R03001; MetaNetX MNXR107882.
- Pyruvate + UTP → UDP + Phosphoenolpyruvate + H+ in the cytosol. UTP:pyruvate 2-O-phosphotransferase (EC 2.7.1.40), encoded by bin21_SPAdes_re-assembly_contigs.fa_assembly.RAST.CDS.1300_mRNA and bin21_SPAdes_re-assembly_contigs.fa_assembly.RAST.CDS.1300. Rhea 56951; KEGG R00659; MetaNetX MNXR103372.
- Pyruvate + CTP → Phosphoenolpyruvate + H+ + CDP in the cytosol. CTP:pyruvate 2-O-phosphotransferase (EC 2.7.1.40), encoded by bin21_SPAdes_re-assembly_contigs.fa_assembly.RAST.CDS.1300_mRNA and bin21_SPAdes_re-assembly_contigs.fa_assembly.RAST.CDS.1300. Rhea 56955; KEGG R00572; MetaNetX MNXR103373.
- Pyruvate + 2-Hydroxyethyl-ThPP → ALCTT + TPP in the cytosol. 2-Acetolactate pyruvate-lyase (carboxylating) (EC 2.2.1.6), no gene assigned. KEGG R03050; MetaNetX MNXR107912.
- L-Methionine + 3MOP → 4-methylthio 2-oxobutyrate + L-Isoleucine in the cytosol. Aminotransferase, no gene assigned. MetaNetX MNXR131407.
- 3-Methyl-2-oxobutanoate + L-Isoleucine → L-Valine + 3MOP in the cytosol. Valine:(S)-3-methyl-2-oxopentanoate aminotransferase (EC 2.6.1.32), no gene assigned. Rhea 11471; KEGG R02200; MetaNetX MNXR107369.
- L-Tyrosine + 4MOP → L-Leucine + p-hydroxyphenylpyruvate in the cytosol. Aminotransferase, no gene assigned. MetaNetX MNXR136557.
- NADPH + H+ + 13-methyl-3-oxo-tetra-decanoyl-ACP ⇌ NADP + 13-methyl-3-hydroxy-tetra-decanoyl-ACP in the cytosol. 13-methyl-3-oxo-tetra-decanoyl-ACP:NADP+ oxidoreductase (EC 1.1.1.0), encoded by bin21_SPAdes_re-assembly_contigs.fa_assembly.RAST.CDS.18 and bin21_SPAdes_re-assembly_contigs.fa_assembly.RAST.CDS.18_mRNA. MetaNetX MNXR134898.
- NADPH + H+ + 8-methyl-3-oxo-nonanoyl-ACP ⇌ NADP + 8-methyl-3-hydroxy-nonanoyl-ACP in the cytosol. 8-methyl-3-oxo-nonanoyl-ACP:NADP+ oxidoreductase (EC 1.1.1.0), encoded by bin21_SPAdes_re-assembly_contigs.fa_assembly.RAST.CDS.18 and bin21_SPAdes_re-assembly_contigs.fa_assembly.RAST.CDS.18_mRNA. MetaNetX MNXR134915.
- NAD + TTP → NADP + H+ + dTDP in the cytosol. NAD kinase (dTTP) (EC 2.7.1.23), encoded by bin21_SPAdes_re-assembly_contigs.fa_assembly.RAST.CDS.355_mRNA and bin21_SPAdes_re-assembly_contigs.fa_assembly.RAST.CDS.355. MetaNetX MNXR142368.
- H2O + gly-pro-L → Glycine + L-Proline in the cytosol. methionyl aminopeptidase, encoded by (bin21_SPAdes_re-assembly_contigs.fa_assembly.RAST.CDS.868 and bin21_SPAdes_re-assembly_contigs.fa_assembly.RAST.CDS.868_mRNA) or (bin21_SPAdes_re-assembly_contigs.fa_assembly.RAST.CDS.1003 and bin21_SPAdes_re-assembly_contigs.fa_assembly.RAST.CDS.1003_mRNA). MetaNetX MNXR137142.
- NADPH + H+ + 3-Oxooctodecanoyl-ACP ⇌ NADP + 3-Hydroxyoctodecanoyl-ACP in the cytosol. 3-Hydroxyoctodecanoyl-ACP:NADP+ oxidoreductase (EC 1.1.1.0), encoded by bin21_SPAdes_re-assembly_contigs.fa_assembly.RAST.CDS.18 and bin21_SPAdes_re-assembly_contigs.fa_assembly.RAST.CDS.18_mRNA. MetaNetX MNXR134956.
- ATP + 1,2-Diisopentadecanoyl-sn-glycerol ⇌ ADP + 1,2-diisopentadecanoyl-sn-glycerol 3-phosphate in the cytosol. isopentadecanoyl-Diacylglycerol kinase (EC 2.7.1.107), encoded by bin21_SPAdes_re-assembly_contigs.fa_assembly.RAST.CDS.89 and bin21_SPAdes_re-assembly_contigs.fa_assembly.RAST.CDS.89_mRNA. MetaNetX MNXR136252.
- CTP + 1,2-diisopentadecanoyl-sn-glycerol 3-phosphate → PPi + H+ + CDP-1,2-diisopentadecanoylglycerol in the cytosol. isopentadecanoyl-phosphatidate cytidylyltransferase (EC 2.7.7.41), encoded by bin21_SPAdes_re-assembly_contigs.fa_assembly.RAST.CDS.397_mRNA and bin21_SPAdes_re-assembly_contigs.fa_assembly.RAST.CDS.397. MetaNetX MNXR136219.
- H+ + strcoa + 1-octadecanoyl-sn-glycerol 3-phosphate → CoA + 1,2-dioctadecanoyl-sn-glycerol 3-phosphate in the cytosol. stearoyl-1-acylglycerol-3-phosphate O-acyltransferase (EC 2.3.1.51), encoded by bin21_SPAdes_re-assembly_contigs.fa_assembly.RAST.CDS.214. MetaNetX MNXR136209.
- NADPH + H+ + 4-methyl-3-oxo-pentanoyl-ACP ⇌ NADP + 4-methyl-3-hydroxy-pentanoyl-ACP in the cytosol. 4-methyl-3-oxo-pentanoyl-ACP:NADP+ oxidoreductase (EC 1.1.1.0), encoded by bin21_SPAdes_re-assembly_contigs.fa_assembly.RAST.CDS.18 and bin21_SPAdes_re-assembly_contigs.fa_assembly.RAST.CDS.18_mRNA. MetaNetX MNXR134907.